Cardiolipin Biosynthesis CL(14:0/16:0/20:0/22:0) (PW009045)

Organism: Saccharomyces cerevisiae S288C
Source: YMDB

Metabolites:
Coenzyme A; Glycerol 3-phosphate; Pyrophosphate; LPA(16:0/0:0); Cytidine triphosphate; Palmityl-CoA; Dihydroxyacetone phosphate; Cytidine monophosphate; NADPH; NADP; hexadec-2-enoyl-CoA; palmitoyl-CoA; hydron; water; phosphate; PA(16:0/16:1(9Z)); CL(14:0/16:0/20:0/22:0); 1-MLCL(0:0/14:0/16:0/20:0); 2-MLCL(14:0/16:0/20:0/0:0); CDP-DG(14:0/16:0); CDP-DG(20:0/22:0); PA(14:0/16:0); PGP(14:0/16:0); PG(14:0/16:0); Glycerone phosphate